One subsystem of Enterobacter-Hormaechei (paromita98/RECONSTRUCTION-OF-GENOME-SCALE-METABOLIC-MODEL), a genome-scale metabolic model of Enterobacter hormaechei: 46 reactions and 4 genes.

1. Succinyl-CoA:acetyl-CoA C-acyltransferase, EC 2.3.1.16
   CoA + 3-Oxoadipyl-CoA → Acetyl-CoA + Succinyl-CoA  (cytosol)
   Genes: NZ_CP035385_1_2227437_2228636 or NZ_CP035385_1_3798799_3797633
   KEGG R00829; MetaNetX MNXR94967

2. acetyl-CoA:propanoyl-CoA 2-C-acetyltransferase, EC 2.3.1.16
   Acetyl-CoA + Propionyl-CoA ⇌ CoA + 2-Methylacetoacetyl-CoA  (cytosol)
   Genes: NZ_CP035385_1_2227437_2228636 or NZ_CP035385_1_3798799_3797633
   KEGG R00927; MetaNetX MNXR95195

3. butanoyl-CoA:acetyl-CoA C-butanoyltransferase, EC 2.3.1.16, 2.3.1.9
   Acetyl-CoA + Butyryl-CoA ⇌ CoA + 3-Oxohexanoyl-CoA  (cytosol)
   Genes: NZ_CP035385_1_2227437_2228636 or NZ_CP035385_1_3798799_3797633
   KEGG R01177; MetaNetX MNXR95196

4. Octanoyl-CoA:acetyl-CoA C-acyltransferase, EC 2.3.1.16
   Acetyl-CoA + Octanoyl-CoA ⇌ CoA + 3-Oxodecanoyl-CoA  (cytosol)
   Genes: NZ_CP035385_1_2227437_2228636 or NZ_CP035385_1_3798799_3797633
   KEGG R03778; MetaNetX MNXR95198

5. myristoyl-CoA:acetylCoA C-myristoyltransferase, EC 2.3.1.16
   Acetyl-CoA + Myristoyl-CoA ⇌ CoA + 3-Oxopalmitoyl-CoA  (cytosol)
   Genes: NZ_CP035385_1_2227437_2228636 or NZ_CP035385_1_3798799_3797633
   KEGG R03991; MetaNetX MNXR95203

6. Decanoyl-CoA:acetyl-CoA C-acyltransferase, EC 2.3.1.16
   Acetyl-CoA + Decanoyl-CoA ⇌ CoA + 3-Oxododecanoyl-CoA  (cytosol)
   Genes: NZ_CP035385_1_2227437_2228636 or NZ_CP035385_1_3798799_3797633
   KEGG R04742; MetaNetX MNXR95200

7. Hexanoyl-CoA:acetyl-CoA C-acyltransferase, EC 2.3.1.16
   Acetyl-CoA + Hexanoyl-CoA ⇌ CoA + 3-Oxooctanoyl-CoA  (cytosol)
   Genes: NZ_CP035385_1_2227437_2228636 or NZ_CP035385_1_3798799_3797633
   KEGG R04747; MetaNetX MNXR109092

8. rxn03796, EC 2.3.1.16
   CoA + Benzoyl acetyl-CoA ⇌ H+ + Acetyl-CoA + Benzoyl-CoA  (cytosol)
   Genes: NZ_CP035385_1_2227437_2228636 or NZ_CP035385_1_3798799_3797633
   KEGG R05506; MetaNetX MNXR109642

9. Acyl-CoA:acetyl-CoA C-acyltransferase, EC 2.3.1.16
   Acetyl-CoA + Acyl-CoA ⇌ CoA + 3-Oxoacyl-CoA  (cytosol)
   Genes: NZ_CP035385_1_2227437_2228636 or NZ_CP035385_1_3798799_3797633
   KEGG R00391; MetaNetX MNXR100928

10. Lauroyl-CoA:acetyl-CoA C-acyltransferase, EC 2.3.1.16
   Acetyl-CoA + Lauroyl-CoA ⇌ CoA + 3-Oxotetradecanoyl-CoA  (cytosol)
   Genes: NZ_CP035385_1_2227437_2228636 or NZ_CP035385_1_3798799_3797633
   KEGG R03858; MetaNetX MNXR95201

11. rxn07681, EC 2.3.1.16
   Acetyl-CoA + OPC6-CoA ⇌ CoA + 3-Oxo-OPC8-CoA  (cytosol)
   Genes: NZ_CP035385_1_2227437_2228636 or NZ_CP035385_1_3798799_3797633
   KEGG R07891; MetaNetX MNXR111474

12. rxn07685, EC 2.3.1.16
   Acetyl-CoA + OPC4-CoA ⇌ CoA + 3-Oxo-OPC6-CoA  (cytosol)
   Genes: NZ_CP035385_1_2227437_2228636 or NZ_CP035385_1_3798799_3797633
   KEGG R07895; MetaNetX MNXR111478

13. rxn07689, EC 2.3.1.16
   Acetyl-CoA + (+)-7-Isojasmonic acid CoA ⇌ CoA + 3-Oxo-OPC4-CoA  (cytosol)
   Genes: NZ_CP035385_1_2227437_2228636 or NZ_CP035385_1_3798799_3797633
   KEGG R07899; MetaNetX MNXR111482

14. rxn07727, EC 2.3.1.16
   Acetyl-CoA + (4Z,7Z,10Z,13Z,16Z,19Z)-Docosahexaenoyl-CoA ⇌ CoA + (6Z,9Z,12Z,15Z,18Z,21Z)-3-Oxotetracosahexa-6,9,12,15,18,21-enoyl-CoA  (cytosol)
   Genes: NZ_CP035385_1_2227437_2228636 or NZ_CP035385_1_3798799_3797633
   KEGG R07937; MetaNetX MNXR111520

15. rxn07743, EC 2.3.1.16
   Acetyl-CoA + (4Z,7Z,10Z,13Z,16Z)-Docosapentaenoyl-CoA ⇌ CoA + (6Z,9Z,12Z,15Z,18Z)-3-Oxotetracosapenta-6,9,12,15,18-enoyl-CoA  (cytosol)
   Genes: NZ_CP035385_1_2227437_2228636 or NZ_CP035385_1_3798799_3797633
   KEGG R07953; MetaNetX MNXR111536

16. 7-methyl-3-oxo-6-octenoyl-CoA:acetyl-CoA C-acyltransferase, EC 2.3.1.16
   CoA + 7-Methyl-3-oxo-6-octenoyl-CoA ⇌ Acetyl-CoA + 5-Methylhex-4-enoyl-CoA  (cytosol)
   Genes: NZ_CP035385_1_2227437_2228636 or NZ_CP035385_1_3798799_3797633
   KEGG R08091; MetaNetX MNXR111670

17. 3-methylcrotonyl-CoA:acetyl-CoA C-acyltransferase, EC 2.3.1.16
   CoA + 5-Methyl-3-oxo-4-hexenoyl-CoA ⇌ H+ + Acetyl-CoA + Dimethylacryloyl-CoA  (cytosol)
   Genes: NZ_CP035385_1_2227437_2228636 or NZ_CP035385_1_3798799_3797633
   KEGG R08095; MetaNetX MNXR111674

18. 3-Hydroxyisopentyl-CoA hydro-lyase, EC 4.2.1.17
   3-Hydroxyisovaleryl-CoA ⇌ H2O + H+ + Dimethylacryloyl-CoA  (cytosol)
   Genes: NZ_CP035385_1_3338516_3336381 or NZ_CP035385_1_4609742_4611928
   KEGG R04137; MetaNetX MNXR97882

19. 3-Hydroxypropionyl-CoA hydro-lyase, EC 4.2.1.17
   3-Hydroxypropanoyl-CoA ⇌ H2O + Acrylyl-CoA  (cytosol)
   Genes: NZ_CP035385_1_3338516_3336381 or NZ_CP035385_1_4609742_4611928
   KEGG R03045; MetaNetX MNXR100691

20. (S)-3-Hydroxydodecanoyl-CoA hydro-lyase, EC 4.2.1.17
   (S)-3-Hydroxydodecanoyl-CoA ⇌ H2O + (2E)-Dodecenoyl-CoA  (cytosol)
   Genes: NZ_CP035385_1_3338516_3336381 or NZ_CP035385_1_4609742_4611928
   KEGG R04170; MetaNetX MNXR97890

21. (2S,3S)-3-Hydroxy-2-methylbutanoyl-CoA hydro-liase, EC 4.2.1.17
   2-methyl-3-hydroxy-butyryl-CoA ⇌ H2O + Tiglyl-CoA  (cytosol)
   Genes: NZ_CP035385_1_3338516_3336381 or NZ_CP035385_1_4609742_4611928
   KEGG R04204; MetaNetX MNXR97894

22. Enoyl-CoA-hydratase-1, EC 4.2.1.17
   H2O + H+ + Tiglyl-CoA ⇌ 3-Hydroxy-2-methyl-butyryl-CoA  (cytosol)
   Genes: NZ_CP035385_1_3338516_3336381 or NZ_CP035385_1_4609742_4611928

23. (S)-3-Hydroxyisobutyryl-CoA hydro-lyase, EC 4.2.1.17
   H2O + Methacrylyl-CoA ⇌ (S)-3-Hydroxyisobutyryl-CoA  (cytosol)
   Genes: NZ_CP035385_1_3338516_3336381 or NZ_CP035385_1_4609742_4611928
   MetaNetX MNXR97885

24. (S)-3-Hydroxyhexadecanoyl-CoA hydro-lyase, EC 4.2.1.17
   (S)-3-Hydroxyhexadecanoyl-CoA ⇌ H2O + (2E)-Hexadecenoyl-CoA  (cytosol)
   Genes: NZ_CP035385_1_3338516_3336381 or NZ_CP035385_1_4609742_4611928
   KEGG R04738; MetaNetX MNXR97892

25. (S)-3-Hydroxytetradecanoyl-CoA hydro-lyase, EC 4.2.1.17
   (S)-3-Hydroxytetradecanoyl-CoA ⇌ H2O + (2E)-Tetradecenoyl-CoA  (cytosol)
   Genes: NZ_CP035385_1_3338516_3336381 or NZ_CP035385_1_4609742_4611928
   KEGG R04740; MetaNetX MNXR97891

26. (S)-Hydroxydecanoyl-CoA hydro-lyase, EC 4.2.1.17
   (S)-Hydroxydecanoyl-CoA ⇌ H2O + (2E)-Decenoyl-CoA  (cytosol)
   Genes: NZ_CP035385_1_3338516_3336381 or NZ_CP035385_1_4609742_4611928
   KEGG R04744; MetaNetX MNXR97889

27. (S)-Hydroxyoctanoyl-CoA hydro-lyase, EC 4.2.1.17
   (S)-Hydroxyoctanoyl-CoA ⇌ H2O + (2E)-Octenoyl-CoA  (cytosol)
   Genes: NZ_CP035385_1_3338516_3336381 or NZ_CP035385_1_4609742_4611928
   KEGG R04746; MetaNetX MNXR97888

28. (S)-Hydroxyhexanoyl-CoA hydro-lyase, EC 4.2.1.17
   (S)-Hydroxyhexanoyl-CoA ⇌ H2O + (2E)-Hexenoyl-CoA  (cytosol)
   Genes: NZ_CP035385_1_3338516_3336381 or NZ_CP035385_1_4609742_4611928
   KEGG R04749; MetaNetX MNXR97886

29. acetyl-CoA C-acyltransferase, putative / 3-ketoacyl-CoA thiolase, putative, EC 2.3.1.16
   CoA + 3alpha,7alpha-Dihydroxy-5beta-24-oxocholestanoyl-CoA → Propionyl-CoA + Chenodeoxyglycocholoyl-CoA  (cytosol)
   Genes: NZ_CP035385_1_2227437_2228636 or NZ_CP035385_1_3798799_3797633

30. cis-2-Methyl-5-isopropylhexa-2,5-dienoyl-CoA hydro-lyase, EC 4.2.1.17
   H2O + cis-2-Methyl-5-isopropylhexa-2,5-dienoyl-CoA ⇌ 3-Hydroxy-2,6-dimethyl-5-methylene-heptanoyl-CoA  (cytosol)
   Genes: NZ_CP035385_1_3338516_3336381 or NZ_CP035385_1_4609742_4611928
   KEGG R06411; MetaNetX MNXR110228

31. trans-2-Methyl-5-isopropylhexa-2,5-dienoyl-CoA hydro-lyase, EC 4.2.1.17
   H2O + trans-2-Methyl-5-isopropylhexa-2,5-dienoyl-CoA ⇌ 3-Hydroxy-2,6-dimethyl-5-methylene-heptanoyl-CoA  (cytosol)
   Genes: NZ_CP035385_1_3338516_3336381 or NZ_CP035385_1_4609742_4611928
   KEGG R06412; MetaNetX MNXR110229

32. (3S)-3-hydroxyacyl-CoA hydro-lyase, EC 4.2.1.17
   H2O + 5-Carboxy-2-pentenoyl-CoA ⇌ H+ + (3S)-3-Hydroxyadipyl-CoA  (cytosol)
   Genes: NZ_CP035385_1_3338516_3336381 or NZ_CP035385_1_4609742_4611928
   MetaNetX MNXR110666

33. (3S)-3-Hydroxyacyl-CoA hydro-lyase, EC 4.2.1.17
   (S)-3-Hydroxyacyl-CoA ⇌ H2O + trans-2-Enoyl-CoA  (cytosol)
   Genes: NZ_CP035385_1_3338516_3336381 or NZ_CP035385_1_4609742_4611928
   KEGG R02685; MetaNetX MNXR107667

34. (3R)-3-Hydroxyacyl-CoA hydro-lyase, EC 4.2.1.17
   (R)-3-Hydroxyacyl-CoA ⇌ H2O + cis-2,3-Dehydroacyl-CoA  (cytosol)
   Genes: NZ_CP035385_1_3338516_3336381 or NZ_CP035385_1_4609742_4611928
   KEGG R03224; MetaNetX MNXR108030

35. rxn07679, EC 4.2.1.17
   3-Hydroxy-OPC8-CoA ⇌ H2O + trans-2-Enoyl-OPC8-CoA  (cytosol)
   Genes: NZ_CP035385_1_3338516_3336381 or NZ_CP035385_1_4609742_4611928
   KEGG R07889; MetaNetX MNXR111472

36. rxn07683, EC 4.2.1.17
   3-Hydroxy-OPC6-CoA ⇌ H2O + trans-2-Enoyl-OPC6-CoA  (cytosol)
   Genes: NZ_CP035385_1_3338516_3336381 or NZ_CP035385_1_4609742_4611928
   KEGG R07893; MetaNetX MNXR111476

37. rxn07687, EC 4.2.1.17
   3-Hydroxy-OPC4-CoA ⇌ H2O + trans-2-Enoyl-OPC4-CoA  (cytosol)
   Genes: NZ_CP035385_1_3338516_3336381 or NZ_CP035385_1_4609742_4611928
   KEGG R07897; MetaNetX MNXR111480

38. 3-hydroxy-5-methylhex-4-enoyl-CoA hydro-lyase, EC 4.2.1.17
   H2O + (2E)-5-Methylhexa-2,4-dienoyl-CoA ⇌ 3-Hydroxy-5-methylhex-4-enoyl-CoA  (cytosol)
   Genes: NZ_CP035385_1_3338516_3336381 or NZ_CP035385_1_4609742_4611928
   KEGG R08093; MetaNetX MNXR111672

39. 3-hydroxyacyl-CoA dehydratase (3-hydroxyoctadecanoyl-CoA), EC 4.2.1.17
   (S)-3-Hydroxyoctadecanoyl-CoA ⇌ H2O + (2E)-Octadecenoyl-CoA  (cytosol)
   Genes: NZ_CP035385_1_3338516_3336381 or NZ_CP035385_1_4609742_4611928

40. 3-ketoacyl-CoA thiolase, EC 2.3.1.16
   CoA + 3-Oxostearoyl-CoA → H+ + Acetyl-CoA + Palmitoyl-CoA  (cytosol)
   Genes: NZ_CP035385_1_2227437_2228636 or NZ_CP035385_1_3798799_3797633

41. acyl-CoA oxidase (hexadecanoyl-CoA), peroxisomal, EC 1.3.3.6
   O2 + Palmitoyl-CoA → H2O2 + (2E)-Hexadecenoyl-CoA  (cytosol)

42. acyl-CoA oxidase (octadecanoyl-CoA), peroxisomal, EC 1.3.3.6
   H+ + O2 + strcoa → H2O2 + (2E)-Octadecenoyl-CoA  (cytosol)

43. acyl-CoA oxidase, EC 1.3.3.6
   O2 + Myristoyl-CoA → H2O2 + (2E)-Tetradecenoyl-CoA  (cytosol)

44. acyl-CoA oxidase (dodecanoyl-CoA), peroxisomal, EC 1.3.3.6
   O2 + Lauroyl-CoA → H2O2 + (2E)-Dodecenoyl-CoA  (cytosol)

45. acyl-CoA oxidase (decanoyl-CoA), peroxisomal, EC 1.3.3.6
   O2 + Decanoyl-CoA → H2O2 + (2E)-Decenoyl-CoA  (cytosol)

46. Enoyl-CoA hydratase, EC 4.2.1.17
   H2O + H+ + Methacrylyl-CoA ⇌ 3-Hydroxyisobutyryl-CoA  (cytosol)
   Genes: NZ_CP035385_1_3338516_3336381 or NZ_CP035385_1_4609742_4611928

Subsystem: docosahexaenoate biosynthesis III (6-desaturase, mammals)